KBase model GCF_000961095.1: Inositol phosphate metabolism
Organism: Paenibacillus beijingensis
3 reactions and 5 genes.
The model file names no subsystems; reactions are grouped by the subsystem or pathway that their identifiers have in BiGG, VMH, KEGG or MetaCyc, so a group may be only a fragment of its pathway.

reaction | equation | compartment | EC | gene rule | PMID
1D-myo-Inositol 1-phosphate phosphohydrolase | H2O + Inositol 1-phosphate => Phosphate + L-Inositol | cytosol | 3.1.3.25 | VN24_RS07105 and VN24_RS04780 | -
1D-myo-Inositol 4-phosphate phosphohydrolase | H2O + Inositol 4-phosphate => Phosphate + L-Inositol | cytosol | 3.1.3.25 | VN24_RS07105 and VN24_RS04780 | -
2,4,6/3,5-Pentahydroxycyclohexanone hydro-lyase | 2-Inosose => H2O + DKDI | cytosol | 4.2.1.44 | VN24_RS05050 and VN24_RS11220 and VN24_RS07075 | -